Benzoate degradation - Sphingobium sp. YG1
KEGG pathway spyg00362
Organism: Sphingobium sp. YG1 (Prokaryotes > Bacteria > Alphaproteobacteria > Sphingobium)
The steps and any description are KEGG's general ones. This genome's genes are matched to them by orthology.
Class: Metabolism > Xenobiotics biodegradation and metabolism

[Reactions]
  Cyclohexane-1-carboxylate => trans-4-Hydroxycyclohexanecarboxylate. Cyclohexane-1-carboxylate + 2 Reduced ferredoxin + Oxygen + 2 H+ <=> trans-4-Hydroxycyclohexanecarboxylate + 2 Oxidized ferredoxin + H2O (R13327, EC 1.14.15.40). Catalysed by 3-phenylpropionate/trans-cinnamate dioxygenase ferredoxin reductase component: YGS_C1P0465.
  2-Hydroxy-2,4-pentadienoate => 4-Hydroxy-2-oxopentanoate. 2-Hydroxy-2,4-pentadienoate + H2O <=> 4-Hydroxy-2-oxopentanoate (R02601, EC 4.2.1.80). Catalysed by 2-keto-4-pentenoate hydratase: YGS_C2P1039.
  3-Oxoadipyl-CoA => Succinyl-CoA + Acetyl-CoA. Succinyl-CoA + Acetyl-CoA <=> CoA + 3-Oxoadipyl-CoA (R00829, EC 2.3.1.16). Catalysed by acetyl-CoA acyltransferase: YGS_C1P1322, YGS_C2P0705.
  2-Carboxy-2,5-dihydro-5-oxofuran-2-acetate <=> 2-Oxo-2,3-dihydrofuran-5-acetate. 2-Carboxy-2,5-dihydro-5-oxofuran-2-acetate <=> 2-Oxo-2,3-dihydrofuran-5-acetate + CO2 (R03470, EC 4.1.1.44). Catalysed by 4-carboxymuconolactone decarboxylase: YGS_C2P0802.
  3,4-Dihydroxybenzoate => 4-Carboxy-2-hydroxymuconate semialdehyde. 3,4-Dihydroxybenzoate + Oxygen <=> 4-Carboxy-2-hydroxymuconate semialdehyde (R01632, EC 1.13.11.8). Catalysed by protocatechuate 4,5-dioxygenase, alpha chain: YGS_C2P1460; protocatechuate 4,5-dioxygenase, beta chain: YGS_C2P1459.
  Parapyruvate => Pyruvate. Parapyruvate <=> 2 Pyruvate (R00008, EC 4.1.3.17). Catalysed by 4-hydroxy-4-methyl-2-oxoglutarate aldolase: YGS_C2P1464.
  4-Hydroxybenzoate <=> 3,4-Dihydroxybenzoate. 4-Hydroxybenzoate + Oxygen + NADPH + H+ <=> 3,4-Dihydroxybenzoate + NADP+ + H2O (R01298, EC 1.14.13.2). Catalysed by p-hydroxybenzoate 3-monooxygenase: YGS_C2P1448.
  4-Hydroxybenzoyl-CoA => 4-Hydroxybenzoate. 4-Hydroxybenzoyl-CoA + H2O <=> 4-Hydroxybenzoate + CoA (R01301, EC 3.1.2.23). Catalysed by 4-hydroxybenzoyl-CoA thioesterase: YGS_C2P0410.
  3-Hydroxypimeloyl-CoA => 3-Oxopimeloyl-CoA. 3-Hydroxypimeloyl-CoA + NAD+ <=> 3-Oxopimeloyl-CoA + NADH + H+ (R05305, EC 1.1.1.35). Catalysed by 3-hydroxyacyl-CoA dehydrogenase / enoyl-CoA hydratase / 3-hydroxybutyryl-CoA epimerase: YGS_C1P0425; 3-hydroxyacyl-CoA dehydrogenase: YGS_C2P0706.
  3-Oxopimeloyl-CoA => Glutaryl-CoA. 3-Oxopimeloyl-CoA + CoA <=> Glutaryl-CoA + Acetyl-CoA (R05586, EC 2.3.1.16). Catalysed by acetyl-CoA acyltransferase: YGS_C1P1322, YGS_C2P0705.
  Crotonoyl-CoA => (S)-3-Hydroxybutanoyl-CoA. (S)-3-Hydroxybutanoyl-CoA <=> Crotonoyl-CoA + H2O (R03026, EC 4.2.1.17). Catalysed by enoyl-CoA hydratase: YGS_C1P0431, YGS_C2P1089; 3-hydroxyacyl-CoA dehydrogenase / enoyl-CoA hydratase / 3-hydroxybutyryl-CoA epimerase: YGS_C1P0425.
  (S)-3-Hydroxybutanoyl-CoA => Acetoacetyl-CoA. (S)-3-Hydroxybutanoyl-CoA + NADP+ <=> Acetoacetyl-CoA + NADPH + H+ (R01976, EC 1.1.1.157). Catalysed by 3-hydroxybutyryl-CoA dehydrogenase: YGS_C1P2507, YGS_C2P0328, YGS_C2P0736.
  Acetoacetyl-CoA => Acetyl-CoA. 2 Acetyl-CoA <=> CoA + Acetoacetyl-CoA (R00238, EC 2.3.1.16, 2.3.1.9). Catalysed by acetyl-CoA C-acetyltransferase: YGS_C1P0426, YGS_C1P1101, YGS_C1P1322, YGS_C2P1011; acetyl-CoA acyltransferase: YGS_C1P1322, YGS_C2P0705.
  2,3-Dihydroxybenzoate => 3-Carboxy-2-hydroxymuconate semialdehyde. 2,3-Dihydroxybenzoate + Oxygen <=> 3-Carboxy-2-hydroxymuconate semialdehyde (R01507, EC 1.13.11.14). Catalysed by 2,3-dihydroxy-p-cumate/2,3-dihydroxybenzoate 3,4-dioxygenase: YGS_C1P1634.
  2-Hydroxy-2-hydropyrone-4,6-dicarboxylate => 2-Pyrone-4,6-dicarboxylate. 2-Hydroxy-2-hydropyrone-4,6-dicarboxylate + NAD+ <=> 2-Pyrone-4,6-dicarboxylate + NADH + H+ (R04278, EC 1.1.1.312). Catalysed by 2-hydroxy-4-carboxymuconate semialdehyde hemiacetal dehydrogenase: YGS_C2P1458.
  2-Pyrone-4,6-dicarboxylate => (1E)-4-Oxobut-1-ene-1,2,4-tricarboxylate. 2-Pyrone-4,6-dicarboxylate + H2O <=> (1E)-4-Oxobut-1-ene-1,2,4-tricarboxylate (R04277, EC 3.1.1.57). Catalysed by 2-pyrone-4,6-dicarboxylate lactonase: YGS_C2P1466.
  (1E)-4-Oxobut-1-ene-1,2,4-tricarboxylate => 4-Carboxy-4-hydroxy-2-oxoadipate. 4-Carboxy-4-hydroxy-2-oxoadipate <=> (1E)-4-Oxobut-1-ene-1,2,4-tricarboxylate + H2O (R04478, EC 4.2.1.83). Catalysed by 4-oxalmesaconate hydratase: YGS_C2P1461.
  4-Carboxy-4-hydroxy-2-oxoadipate <=> Oxaloacetate + Pyruvate (R00350, EC 4.1.3.17). Catalysed by 4-hydroxy-4-methyl-2-oxoglutarate aldolase: YGS_C2P1464.
  (1E)-4-Oxobut-1-ene-1,2,4-tricarboxylate <=> (1E,3E)-4-Hydroxybuta-1,3-diene-1,2,4-tricarboxylate (R07839, EC 5.3.2.8). Catalysed by 4-oxalomesaconate tautomerase: YGS_C2P1465.
  2-Hydroxy-2-hydropyrone-4,6-dicarboxylate => 2-Pyrone-4,6-dicarboxylate. 2-Hydroxy-2-hydropyrone-4,6-dicarboxylate + NADP+ <=> 2-Pyrone-4,6-dicarboxylate + NADPH + H+ (R04279, EC 1.1.1.312). Catalysed by 2-hydroxy-4-carboxymuconate semialdehyde hemiacetal dehydrogenase: YGS_C2P1458.
